AGORA2 Acinetobacter baumannii Naval 57: Arginine and proline metabolism
Organism: Acinetobacter baumannii Naval 57
23 reactions and 30 genes.

reaction | equation | compartment | EC | gene rule | PMID
5DOAN: 5-deoxyadenosine nuclosidase | 5-Deoxyadenosine + H2O => 5-deoxyribose + Adenine | cytosol | - | - | -
ACGK: acetylglutamate kinase | N-acetyl-L-glutamate(2-) + ATP => N-acetyl-L-gamma-glutamyl phosphate(3-) + ADP | cytosol | 2.7.2.8 | 903927.3.1069_19_1.peg | -
ACOTA: acetylornithine transaminase | N(2)-acetyl-L-ornithine + 2-Oxoglutarate <=> 2-acetamido-5-oxopentanoate + L-glutamate | cytosol | 2.6.1.11 | 903927.3.2117_7.peg | -
GLU5K: glutamate 5-kinase | ATP + L-glutamate => ADP + L-Glutamate 5-phosphate | cytosol | 2.7.2.11 | 903927.3.2222.peg | -
G5SDr: Glutamate-5-semialdehyde dehydrogenase, reversible | L-Glutamate 5-phosphate + H+ + NADPH <=> L-Glutamate 5-semialdehyde + NADP+ + phosphate | cytosol | 1.2.1.41 | 903927.3.478.peg | -
ADMDC: Adenosylmethionine Decarboxylase | S-Adenosyl-L-methionine + H+ => S-Adenosylmethioninamine + CO2 | cytosol | 4.1.1.50 | - | -
ALPHNH: allophanate hydrolase | Allophanate + H2O + 3 H+ => 2 CO2 + 2 Ammonium | cytosol | 3.5.1.54 | ACINNAV57_RS21465 or (ACINNAV57_RS21385 and ACINNAV57_RS21385) | -
ARGDA: Arginine deiminase | L-arginine + H2O => L-citrulline + Ammonium | cytosol | 3.5.3.6 | - | -
AST: Arginine succinyltransferase | L-arginine + Succinyl-CoA => CoA + H+ + N2-Succinyl-L-arginine | cytosol | 2.3.1.109 | ACINNAV57_RS19405 or ACINNAV57_RS05655 | -
SADH: Succinylarginine dihydrolase | 2 H2O + 2 H+ + N2-Succinyl-L-arginine => CO2 + 2 Ammonium + N2-Succinyl-L-ornithine | cytosol | 2.6.1.69 | ACINNAV57_RS05665 | -
SOTA: Succinylornithine transaminase | 2-Oxoglutarate + N2-Succinyl-L-ornithine => L-glutamate + N2-Succinyl-L-glutamate 5-semialdehyde | cytosol | 2.6.1.81 | ACINNAV57_RS05650 or ACINNAV57_RS19410 | -
SGSAD: Succinylglutamic semialdehyde dehydrogenase | H2O + NAD+ + N2-Succinyl-L-glutamate 5-semialdehyde => 2 H+ + NADH + N2-Succinyl-L-glutamate | cytosol | 1.2.1.71 | ACINNAV57_RS05660 | -
SGDS: Succinylglutamate desuccinylase | H2O + N2-Succinyl-L-glutamate => L-glutamate + Succinate | cytosol | 3.5.1.96 | ACINNAV57_RS05670 | -
CBMKr: Carbamate kinase | ATP + CO2 + Ammonium <=> ADP + Carbamoyl phosphate + 2 H+ | cytosol | 2.7.2.2 | - | -
EHGLAT: L-Erythro-4-Hydroxyglutamate:2-Oxoglutarate Aminotransferase | 2-Oxoglutarate + erythro-4-hydroxy-L-glutamate(1-) => 4-hydroxy-2-oxoglutarate(2-) + L-glutamate | cytosol | 2.6.1.1 | ACINNAV57_RS11200 or ACINNAV57_RS05105 or ACINNAV57_RS15895 or ACINNAV57_RS08235 or ACINNAV57_RS18835 | -
DDPGA: 2-dehydro-3-deoxy-phosphogluconate aldolase | 4-hydroxy-2-oxoglutarate(2-) <=> glyoxylate + Pyruvate | cytosol | 4.1.2.14 | ACINNAV57_RS07165 and ACINNAV57_RS07165 | -
MTAN: methylthioadenosine nucleosidase | 5-Methylthioadenosine + H2O => 5-Methylthio-D-ribose + Adenine | cytosol | 3.2.2.16 | ACINNAV57_RS20380 and ACINNAV57_RS20380 | -
ORNTA: ornithine transaminase | 2-Oxoglutarate + Ornithine => L-Glutamate 5-semialdehyde + L-glutamate | cytosol | 2.6.1.13 | - | -
P5CRyr: L-ProlineNADP+ 5-oxidoreductase | NADP+ + L-proline <=> 1-Pyrroline-5-carboxylate + 2 H+ + NADPH | cytosol | 1.5.1.2 | ACINNAV57_RS21760 or ACINNAV57_RS07960 | -
PRO1x: L-ProlineNAD+ 5-Oxidoreductase | NAD+ + L-proline => 1-Pyrroline-5-carboxylate + 2 H+ + NADH | cytosol | 1.5.1.2, 1.5.99.8 | ACINNAV57_RS21760 or ACINNAV57_RS07960 | -
PROD2: Proline Dehydrogenase | FAD + L-proline => 1-Pyrroline-5-carboxylate + FADH2 + H+ | cytosol | 1.5.-.-, 1.5.99.8 | ACINNAV57_RS18505 | -
PROD3: Proline dehydrogenase (trans-4-Hydroxy-L-proline) | trans-4-hydroxy-L-proline + FAD <=> L-1-Pyrroline-3-hydroxy-5-carboxylate + FADH2 + H+ | cytosol | 1.5.99.8 | ACINNAV57_RS18505 | -
UREA: urease | H2O + 2 H+ + Urea => CO2 + 2 Ammonium | cytosol | 3.5.1.5 | (ACINNAV57_RS09555 and ACINNAV57_RS09550 and ACINNAV57_RS09560) or (ACINNAV57_RS09535 and ACINNAV57_RS09565 and ACINNAV57_RS09545 and ACINNAV57_RS09540) | -

Genes: 903927.3.1069_19_1.peg, 903927.3.2117_7.peg, ACINNAV57_RS21465, ACINNAV57_RS21385, ACINNAV57_RS19405, ACINNAV57_RS05655, ACINNAV57_RS07165, ACINNAV57_RS11200, ACINNAV57_RS05105, ACINNAV57_RS15895, ACINNAV57_RS08235, ACINNAV57_RS18835, 903927.3.478.peg, 903927.3.2222.peg, ACINNAV57_RS20380, ACINNAV57_RS21760, ACINNAV57_RS07960, ACINNAV57_RS18505, ACINNAV57_RS05665, ACINNAV57_RS05670, ACINNAV57_RS05660, ACINNAV57_RS05650, ACINNAV57_RS19410, ACINNAV57_RS09555, ACINNAV57_RS09550, ACINNAV57_RS09560, ACINNAV57_RS09535, ACINNAV57_RS09565, ACINNAV57_RS09545, ACINNAV57_RS09540